A KEGG organism pathway
Organism: Pseudomonas cucumis (Prokaryotes > Bacteria > other Gammaproteobacteria > Pseudomonas)
Projected from a reference pathway through KEGG orthologs, so not all of it need apply to this organism.
Only part of this genome's gene assignments is listed here. (part 2 of 2)

[Reaction sequence 13]
Step 4: 7,8-Diaminononanoate => Dethiobiotin. ATP + 7,8-Diaminononanoate + CO2 <=> ADP + Orthophosphate + Dethiobiotin (R03182, EC 6.3.3.3). Catalysed by dethiobiotin synthetase: bioD (PSH97_25625).
Step 5: Dethiobiotin => Biotin. Dethiobiotin + Sulfur donor + 2 S-Adenosyl-L-methionine + 2 e- + 2 H+ <=> Biotin + 2 L-Methionine + 2 5'-Deoxyadenosine (R01078, EC 2.8.1.6). Catalysed by biotin synthase: bioB (PSH97_25645).

[Reaction sequence 14]
Step 1: GTP => (8S)-3',8-Cyclo-7,8-dihydroguanosine 5'-triphosphate. GTP + S-Adenosyl-L-methionine + Reduced acceptor <=> (8S)-3',8-Cyclo-7,8-dihydroguanosine 5'-triphosphate + 5'-Deoxyadenosine + L-Methionine + Acceptor (R09394, EC 4.1.99.22). Catalysed by GTP 3',8-cyclase: moaA (PSH97_16745), PSH97_20585.
Step 2: (8S)-3',8-Cyclo-7,8-dihydroguanosine 5'-triphosphate => Precursor Z. (8S)-3',8-Cyclo-7,8-dihydroguanosine 5'-triphosphate + H2O <=> Precursor Z + Diphosphate (R11372, EC 4.6.1.17). Catalysed by cyclic pyranopterin monophosphate synthase: moaC (PSH97_04665).
Step 3: Precursor Z => Molybdopterin. Precursor Z + 2 Thiocarboxy-[sulfur-carrier protein] <=> Molybdopterin + 2 Sulfur-carrier protein (R09395, EC 2.8.1.12). Catalysed by molybdopterin synthase catalytic subunit: moaE (PSH97_04675).
Step 4: Molybdopterin => Adenylated molybdopterin. ATP + Molybdopterin <=> Diphosphate + Adenylated molybdopterin (R09726, EC 2.7.7.75). Catalysed by molybdopterin adenylyltransferase: moaB (PSH97_16825), moaB (PSH97_19690).
Step 5: Adenylated molybdopterin => Molybdoenzyme molybdenum cofactor. Adenylated molybdopterin + Molybdate <=> Molybdoenzyme molybdenum cofactor + AMP + H2O (R09735, EC 2.10.1.1). Catalysed by molybdopterin molybdotransferase: PSH97_16820, PSH97_19685.

[Reaction sequence 15]
Step 1: IMP => N6-(1,2-Dicarboxyethyl)-AMP. GTP + IMP + L-Aspartate <=> GDP + Orthophosphate + N6-(1,2-Dicarboxyethyl)-AMP (R01135, EC 6.3.4.4). Catalysed by adenylosuccinate synthase: PSH97_02490.
Step 2: N6-(1,2-Dicarboxyethyl)-AMP => AMP. N6-(1,2-Dicarboxyethyl)-AMP <=> Fumarate + AMP (R01083, EC 4.3.2.2). Catalysed by adenylosuccinate lyase: purB (PSH97_18365).
Step 3: AMP => ADP. ATP + AMP <=> 2 ADP (R00127, EC 2.7.4.3). Catalysed by adenylate kinase: adk (PSH97_05155).
Step 4: ADP => ATP. ATP + NDP <=> ADP + Nucleoside triphosphate (R00331, EC 2.7.4.6). Catalysed by nucleoside-diphosphate kinase: ndk.

[Reaction sequence 16]
Step 1: Octanoyl-[acp] => [Lipoyl-carrier protein E2]-N6-octanoyl-L-lysine. Octanoyl-[acp] + Lipoyl-carrier protein E2 <=> [Lipoyl-carrier protein E2]-N6-octanoyl-L-lysine + Acyl-carrier protein (R12427, EC 2.3.1.181). Catalysed by lipoyl(octanoyl) transferase: lipB (PSH97_24490).
Step 2: [Lipoyl-carrier protein E2]-N6-octanoyl-L-lysine => Enzyme N6-(dihydrolipoyl)lysine. [Lipoyl-carrier protein E2]-N6-octanoyl-L-lysine + [Fe-S] cluster scaffold protein carrying a [4Fe-4S]2+ cluster + 2 S-Adenosyl-L-methionine + 2 Reduced [2Fe-2S] ferredoxin + 8 H+ <=> Enzyme N6-(dihydrolipoyl)lysine + [Fe-S] cluster scaffold protein + 2 Hydrogen sulfide + 4 Fe2+ + 2 L-Methionine + 2 5'-Deoxyadenosine + 2 Oxidized [2Fe-2S] ferredoxin (R12423, EC 2.8.1.8). Catalysed by lipoyl synthase: lipA (PSH97_24485).
Step 3: From the substrate of step 1: Octanoyl-[acp] => [Glycine cleavage system H]-N6-octanoyl-L-lysine. Octanoyl-[acp] + Glycine cleavage system H <=> [Glycine cleavage system H]-N6-octanoyl-L-lysine + Acyl-carrier protein (R12428, EC 2.3.1.181). Catalysed by lipoyl(octanoyl) transferase: lipB.
Step 4: [Glycine cleavage system H]-N6-octanoyl-L-lysine => Dihydrolipoylprotein. [Glycine cleavage system H]-N6-octanoyl-L-lysine + [Fe-S] cluster scaffold protein carrying a [4Fe-4S]2+ cluster + 2 S-Adenosyl-L-methionine + 2 Reduced [2Fe-2S] ferredoxin + 8 H+ <=> Dihydrolipoylprotein + [Fe-S] cluster scaffold protein + 2 Hydrogen sulfide + 4 Fe2+ + 2 L-Methionine + 2 5'-Deoxyadenosine + 2 Oxidized [2Fe-2S] ferredoxin (R12424, EC 2.8.1.8). Catalysed by lipoyl synthase: lipA.

[Reaction sequence 17]
Step 1: L-Glutamate => gamma-L-Glutamyl-L-cysteine. ATP + L-Glutamate + L-Cysteine <=> ADP + Orthophosphate + gamma-L-Glutamyl-L-cysteine (R00894, EC 6.3.2.2). Catalysed by glutamate---cysteine ligase: gshA (PSH97_01135), PSH97_13110.
Step 2: gamma-L-Glutamyl-L-cysteine => Glutathione. ATP + gamma-L-Glutamyl-L-cysteine + Glycine <=> ADP + Orthophosphate + Glutathione (R00497, EC 6.3.2.3). Catalysed by glutathione synthase: gshB (PSH97_26285).

[Reaction sequence 18 (genes listed for only part of it)]
Step 1: Uroporphyrinogen III => Precorrin 2. Reaction R03194 (cysG, cobA, PSH97_27120), as in step 6 of reaction sequence 6.
Step 2: Precorrin 2 => Sirohydrochlorin. Reaction R03947 (cysG), as in step 7 of reaction sequence 6.
Step 3: Sirohydrochlorin => Cobalt-sirohydrochlorin. Reaction R05807.
Step 4: Cobalt-sirohydrochlorin => Cobalt-factor III. Cobalt-sirohydrochlorin + S-Adenosyl-L-methionine <=> Cobalt-factor III + S-Adenosyl-L-homocysteine (R05808, EC 2.1.1.151). Catalysed by precorrin-2/cobalt-factor-2 C20-methyltransferase: PSH97_02900.
Step 5: Cobalt-factor III => Cobalt-precorrin 4. S-Adenosyl-L-methionine + Cobalt-factor III + Reduced acceptor <=> S-Adenosyl-L-homocysteine + Cobalt-precorrin 4 + Acceptor (R11580, EC 2.1.1.272). Catalysed by cobalt-precorrin 5A hydrolase / cobalt-factor III methyltransferase / precorrin-3B C17-methyltransferase: cobJ (PSH97_02905).
Step 6: Cobalt-precorrin 4 => Cobalt-precorrin 5A. Cobalt-precorrin 4 + S-Adenosyl-L-methionine <=> Cobalt-precorrin 5A + S-Adenosyl-L-homocysteine (R05810, EC 2.1.1.271). Catalysed by precorrin-4/cobalt-precorrin-4 C11-methyltransferase: cobM (PSH97_16375).
Step 7: Cobalt-precorrin 5A => Cobalt-precorrin 5B. Cobalt-precorrin 5A + H2O <=> Cobalt-precorrin 5B + Acetaldehyde (R07772, EC 3.7.1.12). Catalysed by cobalt-precorrin 5A hydrolase: PSH97_16370; cobalt-precorrin 5A hydrolase / cobalt-factor III methyltransferase / precorrin-3B C17-methyltransferase: cobJ.
Step 8: Cobalt-precorrin 5B => Cobalt-precorrin 6. Cobalt-precorrin 5B + S-Adenosyl-L-methionine <=> Cobalt-precorrin 6 + S-Adenosyl-L-homocysteine (R07773, EC 2.1.1.195). Catalysed by cobalt-precorrin-5B (C1)-methyltransferase: PSH97_02875.
Step 9: Cobalt-precorrin 6 => Cobalt-dihydro-precorrin 6. Cobalt-precorrin 6 + NADH + H+ <=> Cobalt-dihydro-precorrin 6 + NAD+ (R05812, EC 1.3.1.106). Catalysed by precorrin-6A/cobalt-precorrin-6A reductase: PSH97_02870.
Step 10: Cobalt-dihydro-precorrin 6 => Cobalt-precorrin 7. Cobalt-dihydro-precorrin 6 + S-Adenosyl-L-methionine <=> Cobalt-precorrin 7 + S-Adenosyl-L-homocysteine + CO2 (R07774, EC 2.1.1.196). Catalysed by precorrin-6B C5,15-methyltransferase / cobalt-precorrin-6B C5,C15-methyltransferase: cbiE (PSH97_02880).
Step 11: Cobalt-precorrin 7 => Cobalt-precorrin 8. Cobalt-precorrin 7 + S-Adenosyl-L-methionine <=> Cobalt-precorrin 8 + S-Adenosyl-L-homocysteine (R07775, EC 2.1.1.289). Catalysed by precorrin-6B C5,15-methyltransferase / cobalt-precorrin-6B C5,C15-methyltransferase: cbiE.
Step 12: Cobalt-precorrin 8 <=> Cobyrinate (R05814, EC 5.4.99.60). Catalysed by precorrin-8X/cobalt-precorrin-8 methylmutase: PSH97_02895.
Step 13: Cobyrinate => Cob(II)yrinate a,c diamide. Cobyrinate + 2 L-Glutamine + 2 ATP + 2 H2O <=> Cob(II)yrinate a,c diamide + 2 L-Glutamate + 2 ADP + 2 Orthophosphate (R05815, EC 6.3.5.11). Catalysed by cobyrinic acid a,c-diamide synthase: PSH97_08460.

[Reaction sequence 19]
Step 1: Uroporphyrinogen III => Precorrin 2. Reaction R03194 (cysG, cobA, PSH97_27120), as in step 6 of reaction sequence 6.
Step 2: Precorrin 2 => Precorrin 3A. S-Adenosyl-L-methionine + Precorrin 2 <=> S-Adenosyl-L-homocysteine + Precorrin 3A + H+ (R03948, EC 2.1.1.130). Catalysed by precorrin-2/cobalt-factor-2 C20-methyltransferase: PSH97_02900.
Step 3: Precorrin 3A => Precorrin 3B. Precorrin 3A + Oxygen + NADH + H+ <=> Precorrin 3B + NAD+ + H2O (R05217, EC 1.14.13.83). Catalysed by precorrin-3B synthase: cobG (PSH97_02890).
Step 4: Precorrin 3B => Precorrin 4. S-Adenosyl-L-methionine + Precorrin 3B <=> S-Adenosyl-L-homocysteine + Precorrin 4 (R05180, EC 2.1.1.131). Catalysed by cobalt-precorrin 5A hydrolase / cobalt-factor III methyltransferase / precorrin-3B C17-methyltransferase: cobJ.
Step 5: Precorrin 4 => Precorrin 5. S-Adenosyl-L-methionine + Precorrin 4 <=> S-Adenosyl-L-homocysteine + Precorrin 5 (R05181, EC 2.1.1.133). Catalysed by precorrin-4/cobalt-precorrin-4 C11-methyltransferase: cobM.
Step 6: Precorrin 5 => Precorrin 6X. Precorrin 6X + Acetate + S-Adenosyl-L-homocysteine <=> Precorrin 5 + S-Adenosyl-L-methionine + H2O (R05219, EC 2.1.1.152). Catalysed by precorrin-6A synthase: cobF (PSH97_11215).
Step 7: Precorrin 6X => Precorrin 6Y. Precorrin 6Y + NADP+ <=> Precorrin 6X + NADPH + H+ (R05150, EC 1.3.1.54). Catalysed by precorrin-6A/cobalt-precorrin-6A reductase: PSH97_02870.
Step 8: Precorrin 6Y => Precorrin 8X. 2 S-Adenosyl-L-methionine + Precorrin 6Y <=> 2 S-Adenosyl-L-homocysteine + Precorrin 8X + CO2 (R05149, EC 2.1.1.132). Catalysed by precorrin-6B C5,15-methyltransferase / cobalt-precorrin-6B C5,C15-methyltransferase: cbiE.
Step 9: Precorrin 8X <=> Hydrogenobyrinate (R05177, EC 5.4.99.61). Catalysed by precorrin-8X/cobalt-precorrin-8 methylmutase: PSH97_02895.
Step 10: Hydrogenobyrinate => Hydrogenobyrinate a,c diamide. Hydrogenobyrinate + 2 L-Glutamine + 2 ATP + 2 H2O <=> Hydrogenobyrinate a,c diamide + 2 Orthophosphate + 2 L-Glutamate + 2 ADP (R05224, EC 6.3.5.9). Catalysed by cobyrinic acid a,c-diamide synthase: PSH97_08460.
Step 11: Hydrogenobyrinate a,c diamide => Cob(II)yrinate a,c diamide. Hydrogenobyrinate a,c diamide + Cobalt ion + ATP + H2O <=> Cob(II)yrinate a,c diamide + Orthophosphate + ADP + H+ (R05227, EC 6.6.1.2). Catalysed by cobaltochelatase CobN: cobN (PSH97_16350).

[Reaction sequence 20]
Step 1: Chorismate <=> 4-Hydroxybenzoate. Reaction R01302 (PSH97_27860), as in step 1 of reaction sequence 5.
Step 2: 4-Hydroxybenzoate + all-trans-Polyprenyl diphosphate => 4-Hydroxy-3-polyprenylbenzoate. Reaction R05000 (ubiA), as in step 2 of reaction sequence 5.
Step 3: 4-Hydroxy-3-polyprenylbenzoate => 2-Polyprenylphenol. Reaction R04985 (ubiD, ubiX), as in step 3 of reaction sequence 5.
Step 4: 2-Polyprenylphenol => 2-Polyprenyl-6-hydroxyphenol. 2-Polyprenylphenol + Prephenate + Acceptor <=> 2-Polyprenyl-6-hydroxyphenol + Phenylpyruvate + CO2 + Reduced acceptor (R13439, EC 1.97.1.15). Catalysed by 2-(all-trans-polyprenyl)phenol 6-hydroxylase (prephenate) UbiU: PSH97_16815; 2-(all-trans-polyprenyl)phenol 6-hydroxylase (prephenate) UbiV: PSH97_16810.
Step 5: 2-Polyprenyl-6-hydroxyphenol => 2-Polyprenyl-6-methoxyphenol. Reaction R08769 (ubiG), as in step 5 of reaction sequence 5.
Step 6: 2-Polyprenyl-6-methoxyphenol => 2-Methoxy-6-all-trans-polyprenyl-1,4-benzoquinol. 2-Polyprenyl-6-methoxyphenol + Prephenate + Acceptor <=> 2-Methoxy-6-all-trans-polyprenyl-1,4-benzoquinol + Phenylpyruvate + CO2 + Reduced acceptor (R13440, EC 1.97.1.15). Catalysed by 2-(all-trans-polyprenyl)phenol 6-hydroxylase (prephenate) UbiU: PSH97_16815; 2-(all-trans-polyprenyl)phenol 6-hydroxylase (prephenate) UbiV: PSH97_16810.
Step 7: 2-Methoxy-6-all-trans-polyprenyl-1,4-benzoquinol => 5-Methoxy-2-methyl-3-(all-trans-polyprenyl)benzene-1,4-diol. Reaction R09737 (ubiE), as in step 7 of reaction sequence 5.
Step 8: 5-Methoxy-2-methyl-3-(all-trans-polyprenyl)benzene-1,4-diol => 3-Demethylubiquinol. 5-Methoxy-2-methyl-3-(all-trans-polyprenyl)benzene-1,4-diol + Prephenate + Acceptor <=> 3-Demethylubiquinol + Phenylpyruvate + CO2 + Reduced acceptor (R13441, EC 1.97.1.15). Catalysed by 2-(all-trans-polyprenyl)phenol 6-hydroxylase (prephenate) UbiU: PSH97_16815; 2-(all-trans-polyprenyl)phenol 6-hydroxylase (prephenate) UbiV: PSH97_16810.
Step 9: 3-Demethylubiquinol => Ubiquinol. Reaction R12657 (ubiG), as in step 9 of reaction sequence 5.

[Reaction sequence 21 (genes listed for only part of it)]
Step 1: Sulfur-carrier protein => Adenylyl-[sulfur-carrier protein]. Reaction R07459.
Step 2: Adenylyl-[sulfur-carrier protein] => Thiocarboxy-[sulfur-carrier protein]. [Enzyme]-S-sulfanylcysteine + Adenylyl-[sulfur-carrier protein] + Reduced acceptor <=> AMP + Thiocarboxy-[sulfur-carrier protein] + [Enzyme]-cysteine + Acceptor (R07461, EC 2.8.1.4). Catalysed by tRNA uracil 4-sulfurtransferase: thiI (PSH97_01610).
Step 3: New starting compound: Glycine => Iminoglycine. Glycine + Oxygen <=> Iminoglycine + Hydrogen peroxide (R07463, EC 1.4.3.19). Catalysed by glycine oxidase: thiO (PSH97_23935).
Step 4: 1-Deoxy-D-xylulose 5-phosphate + Iminoglycine + Thiocarboxy-[sulfur-carrier protein] => 2-[(2R,5Z)-2-Carboxy-4-methylthiazol-5(2H)-ylidene]ethyl phosphate. 1-Deoxy-D-xylulose 5-phosphate + Iminoglycine + Thiocarboxy-[sulfur-carrier protein] <=> 2-[(2R,5Z)-2-Carboxy-4-methylthiazol-5(2H)-ylidene]ethyl phosphate + Sulfur-carrier protein + 2 H2O (R10247, EC 2.8.1.10). Catalysed by thiazole synthase: PSH97_26390.
Step 5: 2-[(2R,5Z)-2-Carboxy-4-methylthiazol-5(2H)-ylidene]ethyl phosphate => 2-(2-Carboxy-4-methylthiazol-5-yl)ethyl phosphate. Reaction R09977.
Step 6: New starting compound: Aminoimidazole ribotide => 4-Amino-2-methyl-5-(phosphooxymethyl)pyrimidine. Aminoimidazole ribotide + S-Adenosyl-L-methionine <=> 4-Amino-2-methyl-5-(phosphooxymethyl)pyrimidine + 5'-Deoxyadenosine + L-Methionine + Formate + CO (R03472, EC 4.1.99.17). Catalysed by phosphomethylpyrimidine synthase: thiC (PSH97_02305).
Step 7: 4-Amino-2-methyl-5-(phosphooxymethyl)pyrimidine => 4-Amino-5-hydroxymethyl-2-methylpyrimidine diphosphate. ATP + 4-Amino-2-methyl-5-(phosphooxymethyl)pyrimidine <=> ADP + 4-Amino-5-hydroxymethyl-2-methylpyrimidine diphosphate (R04509, EC 2.7.4.7). Catalysed by hydroxymethylpyrimidine/phosphomethylpyrimidine kinase: PSH97_24395.
Step 8: 4-Amino-5-hydroxymethyl-2-methylpyrimidine diphosphate + 2-(2-Carboxy-4-methylthiazol-5-yl)ethyl phosphate => Thiamin monophosphate. 4-Amino-5-hydroxymethyl-2-methylpyrimidine diphosphate + 2-(2-Carboxy-4-methylthiazol-5-yl)ethyl phosphate <=> Thiamin monophosphate + Diphosphate + CO2 (R10712, EC 2.5.1.3). Catalysed by thiamine-phosphate pyrophosphorylase: thiE (PSH97_24400).
Step 9: Thiamin monophosphate => Thiamin diphosphate. ATP + Thiamin monophosphate <=> ADP + Thiamin diphosphate (R00617, EC 2.7.4.16). Catalysed by thiamine-monophosphate kinase: thiL (PSH97_24780).

[Reaction sequence 22]
Step 1: L-Glutamine => Carbamoyl phosphate. 2 ATP + L-Glutamine + HCO3- + H2O <=> 2 ADP + Orthophosphate + L-Glutamate + Carbamoyl phosphate (R00575, EC 6.3.5.5). Catalysed by carbamoyl-phosphate synthase large subunit: carB (PSH97_03630); carbamoyl-phosphate synthase small subunit: carA (PSH97_03625).
Step 2: Carbamoyl phosphate => N-Carbamoyl-L-aspartate. Carbamoyl phosphate + L-Aspartate <=> Orthophosphate + N-Carbamoyl-L-aspartate (R01397, EC 2.1.3.2). Catalysed by aspartate carbamoyltransferase catalytic subunit: PSH97_26310.
Step 3: N-Carbamoyl-L-aspartate => (S)-Dihydroorotate. (S)-Dihydroorotate + H2O <=> N-Carbamoyl-L-aspartate (R01993, EC 3.5.2.3). Catalysed by dihydroorotase: pyrC (PSH97_22165), PSH97_26315, PSH97_28165.
Step 4: (S)-Dihydroorotate => Orotate. (S)-Dihydroorotate + Quinone <=> Orotate + Hydroquinone (R01868, EC 1.3.5.2). Catalysed by dihydroorotate dehydrogenase: PSH97_09260.
Step 5: Orotate + 5-Phospho-alpha-D-ribose 1-diphosphate => Orotidine 5'-phosphate. Orotidine 5'-phosphate + Diphosphate <=> Orotate + 5-Phospho-alpha-D-ribose 1-diphosphate (R01870, EC 2.4.2.10). Catalysed by orotate phosphoribosyltransferase: pyrE (PSH97_27455).
Step 6: Orotidine 5'-phosphate => UMP. Orotidine 5'-phosphate <=> UMP + CO2 (R00965, EC 4.1.1.23). Catalysed by orotidine-5'-phosphate decarboxylase: pyrF (PSH97_20945).

[Reaction sequence 23 (genes listed for only part of it)]
Step 1: Tetrahydrofolate => 5,10-Methylenetetrahydrofolate. 5,10-Methylenetetrahydrofolate + Glycine + H2O <=> Tetrahydrofolate + L-Serine (R00945, EC 2.1.2.1). Catalysed by glycine hydroxymethyltransferase: PSH97_10380, PSH97_24110, PSH97_25795, PSH97_27260.
Step 2: 5,10-Methylenetetrahydrofolate <=> 5,10-Methenyltetrahydrofolate. 5,10-Methylenetetrahydrofolate + NADP+ <=> 5,10-Methenyltetrahydrofolate + NADPH (R01220, EC 1.5.1.5). Catalysed by methylenetetrahydrofolate dehydrogenase (NADP+) / methenyltetrahydrofolate cyclohydrolase: folD (PSH97_10370), folD (PSH97_15145), folD (PSH97_18820).
Step 3: 5,10-Methenyltetrahydrofolate <=> 10-Formyltetrahydrofolate. 5,10-Methenyltetrahydrofolate + H2O <=> 10-Formyltetrahydrofolate + H+ (R01655, EC 3.5.4.9). Catalysed by methylenetetrahydrofolate dehydrogenase (NADP+) / methenyltetrahydrofolate cyclohydrolase: folD.
Step 4: 10-Formyltetrahydrofolate => Tetrahydrofolate. Reaction R00943.

[Further reactions]
* 1,4-Dihydroxy-2-naphthoyl-CoA => 1,4-Dihydroxy-2-naphthoate. 1,4-Dihydroxy-2-naphthoyl-CoA + H2O <=> 1,4-Dihydroxy-2-naphthoate + CoA (R07262, EC 3.1.2.28). Catalysed by 1,4-dihydroxy-2-naphthoyl-CoA hydrolase: PSH97_07550.
* Demethylmenaquinol => Menaquinol. Demethylmenaquinol + S-Adenosyl-L-methionine <=> Menaquinol + S-Adenosyl-L-homocysteine (R09736, EC 2.1.1.163). Catalysed by demethylmenaquinone methyltransferase / 2-methoxy-6-polyprenyl-1,4-benzoquinol methylase: ubiE.
* Coproporphyrin III => Fe-coproporphyrin III. Fe-coproporphyrin III + 2 H+ <=> Coproporphyrin III + Fe2+ (R11329, EC 4.99.1.9). Catalysed by protoporphyrin/coproporphyrin ferrochelatase: hemH.
* D-Glucose 1-phosphate => UDP-glucose. UTP + D-Glucose 1-phosphate <=> Diphosphate + UDP-glucose (R00289, EC 2.7.7.9). Catalysed by UTP--glucose-1-phosphate uridylyltransferase: galU (PSH97_10750), galU (PSH97_14730).
* UDP-glucose => UDP-glucuronate. UDP-glucose + H2O + 2 NAD+ <=> UDP-glucuronate + 2 NADH + 2 H+ (R00286, EC 1.1.1.22). Catalysed by UDPglucose 6-dehydrogenase: PSH97_11035, PSH97_14355.
* 3-Aminopropanal => beta-Alanine. 3-Aminopropanal + NAD+ + H2O <=> beta-Alanine + NADH + H+ (R00904, EC 1.2.1.3). Catalysed by aldehyde dehydrogenase (NAD+): PSH97_10525, PSH97_15645.
* 8-Amino-7-(carboxyamino)nonanoate => Dethiobiotin. 8-Amino-7-(carboxyamino)nonanoate + ATP <=> Dethiobiotin + ADP + Orthophosphate (R12934, EC 6.3.3.3). Catalysed by dethiobiotin synthetase: bioD.
* Siroheme => 12,18-Didecarboxysiroheme. Siroheme <=> 12,18-Didecarboxysiroheme + 2 CO2 (R12000, EC 4.1.1.111). Catalysed by siroheme decarboxylase: PSH97_16915, PSH97_16920, PSH97_16925, PSH97_16930.
* Chorismate => 4-Amino-4-deoxychorismate. Chorismate + L-Glutamine <=> 4-Amino-4-deoxychorismate + L-Glutamate (R01716, EC 2.6.1.85). Catalysed by para-aminobenzoate synthetase component I: pabB (PSH97_09125), pabB (PSH97_10350).
* 4-Amino-4-deoxychorismate => 4-Aminobenzoate. 4-Amino-4-deoxychorismate <=> 4-Aminobenzoate + Pyruvate (R05553, EC 4.1.3.38). Catalysed by 4-amino-4-deoxychorismate lyase: pabC (PSH97_20620).
* Phylloquinone => Phylloquinol. Phylloquinone + NADH + H+ <=> Phylloquinol + NAD+ (R03816, EC 1.6.5.2). Catalysed by NAD(P)H dehydrogenase (quinone): PSH97_11815, PSH97_17420; NAD(P)H dehydrogenase (quinone): wrbA (PSH97_07425), PSH97_10880.
* Heme => Heme O. Heme + H2O + trans,trans-Farnesyl diphosphate <=> Heme O + Diphosphate (R07411, EC 2.5.1.141). Catalysed by heme o synthase: cyoE (PSH97_00365), cyoE (PSH97_04705).
* Heme O => Heme A. Heme O + H2O + 2 Acceptor <=> Heme A + 2 Reduced acceptor (R07412, EC 1.17.99.9). Catalysed by heme a synthase: PSH97_00370.
* GTP => 7,8-Dihydroneopterin 3'-triphosphate. GTP + H2O <=> 7,8-Dihydroneopterin 3'-triphosphate + Formate (R00424, EC 3.5.4.16). Catalysed by GTP cyclohydrolase IA: folE; GTP cyclohydrolase IB: folE2.
* 7,8-Dihydroneopterin 3'-triphosphate => 6-Pyruvoyltetrahydropterin. 7,8-Dihydroneopterin 3'-triphosphate <=> 6-Pyruvoyltetrahydropterin + Triphosphate (R04286, EC 4.2.3.12). Catalysed by 6-pyruvoyltetrahydropterin/6-carboxytetrahydropterin synthase: queD (PSH97_19145).
* 4-Methyl-5-(2-phosphooxyethyl)thiazole + 4-Amino-5-hydroxymethyl-2-methylpyrimidine diphosphate => Thiamin monophosphate. 4-Amino-5-hydroxymethyl-2-methylpyrimidine diphosphate + 4-Methyl-5-(2-phosphooxyethyl)thiazole <=> Diphosphate + Thiamin monophosphate (R03223, EC 2.5.1.3). Catalysed by thiamine-phosphate pyrophosphorylase: thiE.
* Menaquinone => Menaquinol. Menaquinone + H+ + NADH <=> Menaquinol + NAD+ (R02964, EC 1.6.5.2). Catalysed by NAD(P)H dehydrogenase (quinone): PSH97_11815, PSH97_17420; NAD(P)H dehydrogenase (quinone): wrbA, PSH97_10880.
* NAD+ => NADP+. ATP + NAD+ <=> ADP + NADP+ (R00104, EC 2.7.1.23). Catalysed by NAD+ kinase: PSH97_12790.
* Dihydrofolate <=> Folate. Dihydrofolate + NAD+ <=> Folate + NADH + H+ (R02235, EC 1.5.1.3). Catalysed by dihydrofolate reductase: PSH97_26540.
* Folate => Tetrahydrofolate. Tetrahydrofolate + 2 NAD+ <=> Folate + 2 NADH + 2 H+ (R00937, EC 1.5.1.3). Catalysed by dihydrofolate reductase: PSH97_26540.
* Tetrahydrofolate <=> THF-L-glutamate. ATP + Tetrahydrofolate + L-Glutamate <=> ADP + Orthophosphate + THF-L-glutamate (R00942, EC 6.3.2.17). Catalysed by dihydrofolate synthase / folylpolyglutamate synthase: folC.
* Folate => Tetrahydrofolate. Tetrahydrofolate + 2 NADP+ <=> Folate + 2 NADPH + 2 H+ (R00940, EC 1.5.1.3). Catalysed by dihydrofolate reductase: PSH97_26540.
* Dihydrofolate <=> Folate. Dihydrofolate + NADP+ <=> Folate + NADPH + H+ (R02236, EC 1.5.1.3). Catalysed by dihydrofolate reductase: PSH97_26540.
* UDP-glucuronate <=> UDP-D-galacturonate (R01385, EC 5.1.3.6). Catalysed by UDP-glucuronate 4-epimerase: PSH97_11030, PSH97_17855.
* 4-Amino-5-hydroxymethyl-2-methylpyrimidine => 4-Amino-2-methyl-5-(phosphooxymethyl)pyrimidine. ATP + 4-Amino-5-hydroxymethyl-2-methylpyrimidine <=> ADP + 4-Amino-2-methyl-5-(phosphooxymethyl)pyrimidine (R03471, EC 2.7.1.49). Catalysed by hydroxymethylpyrimidine/phosphomethylpyrimidine kinase: PSH97_24395.
* Enzyme N6-(dihydrolipoyl)lysine <=> Enzyme N6-(lipoyl)lysine. Enzyme N6-(dihydrolipoyl)lysine + NAD+ <=> Enzyme N6-(lipoyl)lysine + NADH + H+ (R07618, EC 1.8.1.4). Catalysed by dihydrolipoyl dehydrogenase: lpdA (PSH97_08325), lpdA (PSH97_12240), lpdA (PSH97_28210).
* Pyridoxal <=> Pyridoxal phosphate. ATP + Pyridoxal <=> ADP + Pyridoxal phosphate (R00174, EC 2.7.1.35). Catalysed by pyridoxine kinase: pdxY (PSH97_28090).
* L-Methionine => S-Adenosyl-L-methionine. Orthophosphate + Diphosphate + S-Adenosyl-L-methionine <=> ATP + L-Methionine + H2O (R00177, EC 2.5.1.6). Catalysed by S-adenosylmethionine synthetase: metK (PSH97_26075).
* Nicotinamide => Nicotinate. Nicotinamide + H2O <=> Nicotinate + Ammonia (R01268, EC 3.5.1.19). Catalysed by nicotinamidase/pyrazinamidase: pncA (PSH97_14490).
* Nicotinate => Nicotinate D-ribonucleotide. Nicotinate D-ribonucleotide + Diphosphate + ADP + Orthophosphate <=> Nicotinate + 5-Phospho-alpha-D-ribose 1-diphosphate + ATP + H2O + H+ (R01724, EC 6.3.4.21). Catalysed by nicotinate phosphoribosyltransferase: pncB (PSH97_02605).
* Cob(I)alamin => Cobamide coenzyme. ATP + Cob(I)alamin <=> Triphosphate + Cobamide coenzyme (R01492, EC 2.5.1.17). Catalysed by cob(I)alamin adenosyltransferase: PSH97_21575; cob(I)alamin adenosyltransferase: cobO.
* Pyridoxine <=> Pyridoxine phosphate. ATP + Pyridoxine <=> ADP + Pyridoxine phosphate (R01909, EC 2.7.1.35). Catalysed by pyridoxine kinase: pdxY.
* 3-(4-Hydroxyphenyl)pyruvate => Homogentisate. 3-(4-Hydroxyphenyl)pyruvate + Oxygen <=> Homogentisate + CO2 (R02521, EC 1.13.11.27). Catalysed by 4-hydroxyphenylpyruvate dioxygenase: hppD (PSH97_14670).
* L-Cysteine => [Enzyme]-S-sulfanylcysteine. [Enzyme]-cysteine + L-Cysteine <=> [Enzyme]-S-sulfanylcysteine + L-Alanine (R07460, EC 2.8.1.7). Catalysed by cysteine desulfurase: PSH97_19465, PSH97_22655.
* Reduced FMN => Dimethylbenzimidazole. Reduced FMN + Oxygen <=> Dimethylbenzimidazole + D-Erythrose 4-phosphate + H2O (R09083, EC 1.13.11.79). Catalysed by 5,6-dimethylbenzimidazole synthase: bluB (PSH97_08465).
* 7,8-Dihydrobiopterin => Tetrahydrobiopterin. Tetrahydrobiopterin + NADP+ <=> 7,8-Dihydrobiopterin + NADPH + H+ (R11765, EC 1.5.1.3). Catalysed by dihydrofolate reductase: PSH97_26540.
* THF-polyglutamate <=> THF-polyglutamate. ATP + THF-polyglutamate(n) + L-Glutamate <=> ADP + Orthophosphate + THF-polyglutamate(n+1) (R04241, EC 6.3.2.17). Catalysed by dihydrofolate synthase / folylpolyglutamate synthase: folC.

Name of this pathway: Biosynthesis of cofactors - Pseudomonas cucumis
KEGG pathway pcuc01240

[Modules complete in this genome]
* Riboflavin biosynthesis, plants and bacteria, GTP => riboflavin/FMN/FAD (M00125)
* Tetrahydrofolate biosynthesis, GTP => THF (M00126)
* Adenine ribonucleotide biosynthesis, IMP => ADP,ATP (M00049)
* Pyrimidine ribonucleotide biosynthesis, UMP => UDP/UTP,CDP/CTP (M00052)
* NAD biosynthesis, aspartate => quinolinate => NAD (M00115)
* Ubiquinone biosynthesis, prokaryotes, chorismate (+ polyprenyl-PP) => ubiquinol (M00117)
* Glutathione biosynthesis, glutamate => glutathione (M00118)
* Pantothenate biosynthesis, valine/L-aspartate => pantothenate (M00119)
* Coenzyme A biosynthesis, pantothenate => CoA (M00120)
* Heme biosynthesis, plants and bacteria, glutamate => heme (M00121)
* Cobalamin biosynthesis, cobyrinate a,c-diamide => cobalamin (M00122)
* Biotin biosynthesis, pimeloyl-ACP/CoA => biotin (M00123)
* Pyridoxal phosphate biosynthesis, erythrose-4P => pyridoxal-P (M00124)
* Pimeloyl-ACP biosynthesis, BioC-BioH pathway, malonyl-ACP => pimeloyl-ACP (M00572)
* Siroheme biosynthesis, glutamyl-tRNA => siroheme (M00846)
* Lipoic acid biosynthesis, plants and bacteria, octanoyl-ACP => dihydrolipoyl-E2/H (M00881)
* Molybdenum cofactor biosynthesis, GTP => molybdenum cofactor (M00880)
